Halomonas_elongata_Model (EnuhBlaise/Halomonas-elongata-Genome-Scale-Model): Lipopolysaccharide Biosynthesis / Recycling
Organism: Halomonas elongata
39 reactions and 25 genes.
The model file names no subsystems; reactions are grouped by the subsystem or pathway that their identifiers have in BiGG, VMH, KEGG or MetaCyc, so a group may be only a fragment of its pathway.

1. KDO(2)-lipid IV A transport via ABC system (periplasm to extracellular) (K2L4Aabctex)
   ATP [cytosol] + H2O [cytosol] + KDO(2)-lipid IV(A) [periplasm] → ADP [cytosol] + H+ [cytosol] + Phosphate [cytosol] + KDO(2)-lipid IV(A) [extracellular space]
   Genes: (fig_6666666_879901_peg_2832 and fig_6666666_879901_peg_3666 and fig_6666666_879901_peg_3667) or (fig_6666666_879901_peg_2831 and fig_6666666_879901_peg_2832 and fig_6666666_879901_peg_3666 and fig_6666666_879901_peg_3667)

2. 3-deoxy -D-manno-octulosonic -acid 8-phosphate synthase (KDOPS), EC 2.5.1.55
   D-Arabinose 5-phosphate + H2O + Phosphoenolpyruvate → 3-Deoxy-D-manno-octulosonate 8-phosphate + Phosphate  (cytosol)
   Genes: fig_6666666_879901_peg_2466

3. 3-deoxy-manno-octulosonate-8-phosphatase (KDOPP), EC 3.1.3.45
   H2O + 3-Deoxy-D-manno-octulosonate 8-phosphate → 3-Deoxy-D-manno-2-octulosonate + Phosphate  (cytosol)
   Genes: fig_6666666_879901_peg_3664

4. 3-deoxy-manno-octulosonate cytidylyltransferase (KDOCT2), EC 2.7.7.38
   CTP + 3-Deoxy-D-manno-2-octulosonate → CMP-3-deoxy-D-manno-octulosonate + Diphosphate  (cytosol)
   Genes: fig_6666666_879901_peg_1958

5. 3-deoxy-D-manno-octulosonic acid transferase (MOAT), EC 2.4.99.12
   CMP-3-deoxy-D-manno-octulosonate + 2,3,2'3'-Tetrakis(beta-hydroxymyristoyl)-D-glucosaminyl-1,6-beta-D-glucosamine 1,4'-bisphosphate → CMP + H+ + KDO-lipid IV(A)  (cytosol)
   Genes: fig_6666666_879901_peg_730

6. 3-deoxy-D-manno-octulosonic acid transferase (MOAT2), EC 2.4.99.13
   CMP-3-deoxy-D-manno-octulosonate + KDO-lipid IV(A) → CMP + H+ + KDO(2)-lipid IV(A)  (cytosol)
   Genes: fig_6666666_879901_peg_730

7. Endotoxin Synthesis (lauroyl transferase) (EDTXS1), EC 2.3.1.241
   Dodecanoyl-ACP (n-C12:0ACP) + KDO(2)-lipid IV(A) → Acyl carrier protein + KDO(2)-lipid IV(A) with laurate  (cytosol)
   Genes: fig_6666666_879901_peg_2731

8. UDP-N-acetylglucosamine acyltransferase (UAGAAT), EC 2.3.1.129
   (R)-3-Hydroxytetradecanoyl-[acyl-carrier protein] + UDP-N-acetyl-D-glucosamine ⇌ Acyl carrier protein + UDP-3-O-(3-hydroxytetradecanoyl)-N-acetylglucosamine  (cytosol)
   Genes: fig_6666666_879901_peg_1741 or fig_6666666_879901_peg_1977

9. UDP-3-O-acetylglucosamine deacetylase (UHGADA), EC 3.5.1.108
   H2O + UDP-3-O-(3-hydroxytetradecanoyl)-N-acetylglucosamine → Acetate + UDP-3-O-(3-hydroxytetradecanoyl)-D-glucosamine  (cytosol)
   Genes: fig_6666666_879901_peg_3622

10. UDP-3-O-(3-hydroxymyristoyl)glucosamine acyltransferase (U23GAAT), EC 2.3.1.191
   (R)-3-Hydroxytetradecanoyl-[acyl-carrier protein] + UDP-3-O-(3-hydroxytetradecanoyl)-D-glucosamine → Acyl carrier protein + H+ + UDP-2,3-bis(3-hydroxytetradecanoyl)glucosamine  (cytosol)
   Genes: fig_6666666_879901_peg_1739

11. Lipid A disaccaride synthase (LPADSS), EC 2.4.1.182
   2,3-Bis(3-hydroxytetradecanoyl)-beta-D-glucosaminyl 1-phosphate + UDP-2,3-bis(3-hydroxytetradecanoyl)glucosamine → H+ + Lipid A Disaccharide + UDP  (cytosol)
   Genes: fig_6666666_879901_peg_1742

12. Tetraacyldisaccharide 4'kinase (TDSK), EC 2.7.1.130
   ATP + Lipid A Disaccharide → ADP + H+ + 2,3,2'3'-Tetrakis(beta-hydroxymyristoyl)-D-glucosaminyl-1,6-beta-D-glucosamine 1,4'-bisphosphate  (cytosol)
   Genes: fig_6666666_879901_peg_1956

13. UDP-sugar hydrolase (USHD), EC 3.6.1.54
   H2O + UDP-2,3-bis(3-hydroxytetradecanoyl)glucosamine → 2 H+ + 2,3-Bis(3-hydroxytetradecanoyl)-beta-D-glucosaminyl 1-phosphate + UMP  (cytosol)
   Genes: fig_6666666_879901_peg_2576 or fig_6666666_879901_peg_3920

14. Endotoxin Synthesis (myristoyl transferase) (EDTXS2), EC 2.3.1.243
   KDO(2)-lipid IV(A) with laurate + Myristoyl-ACP (n-C14:0ACP) → Acyl carrier protein + KDO(2)-lipid (A)  (cytosol)

15. Heptosyltransferase I (LPS core synthesis) (HEPT1), EC 2.4
   ADP-L-glycero-D-manno-heptose + KDO(2)-lipid (A) → ADP + H+ + Heptosyl-kdo2-lipidA  (cytosol)

16. Heptosyltransferase II (LPS core synthesis) (HEPT2), EC 2
   ADP-L-glycero-D-manno-heptose + Heptosyl-kdo2-lipidA → ADP + H+ + Heptosyl-heptosyl-kdo2-lipidA  (cytosol)
   Genes: fig_6666666_879901_peg_719 or fig_6666666_879901_peg_728

17. LPS heptose kinase I (LPS core synthesis) (HEPK1)
   ATP + Heptosyl-heptosyl-kdo2-lipidA → ADP + H+ + Phospho-heptosyl-heptosyl-kdo2-lipidA  (cytosol)

18. Heptosyltransferase III (LPS core synthesis) (HEPT3)
   ADP-L-glycero-D-manno-heptose + Phospho-heptosyl-heptosyl-kdo2-lipidA → ADP + H+ + Heptosyl-phospho-heptosyl-heptosyl-kdo2-lipidA  (cytosol)
   Genes: fig_6666666_879901_peg_728

19. LPS heptose kinase II (LPS core synthesis) (HEPK2)
   ATP + Heptosyl-phospho-heptosyl-heptosyl-kdo2-lipidA → ADP + H+ + Phospho-heptosyl-phospho-heptosyl-heptosyl-kdo2-lipidA  (cytosol)

20. 3-deoxy-D-manno-octulosonic acid transferase III (LPS core biosynthesis) (MOAT3C)
   CMP-3-deoxy-D-manno-octulosonate + Phospho-heptosyl-phospho-heptosyl-heptosyl-kdo2-lipidA → CMP + H+ + Kdo-phospho-heptosyl-phospho-heptosyl-heptosyl-kdo2-lipidA  (cytosol)

21. Rhamnosyltransferase I (LPS core biosynthesis) (RHAT1)
   DTDP-L-rhamnose + Kdo-phospho-heptosyl-phospho-heptosyl-heptosyl-kdo2-lipidA → DTDP + H+ + Inner core oligosaccharide lipid A (E coli)  (cytosol)

22. Glucosyltransferase I (LPS core synthesis) (GLCTR1)
   Inner core oligosaccharide lipid A (E coli) + UDPglucose → Glucosyl-inner core oligosaccharide lipid A + H+ + UDP  (cytosol)
   Genes: fig_6666666_879901_peg_725

23. Galactosyltransferase I (LPS core synthesis) (GALT1)
   Glucosyl-inner core oligosaccharide lipid A + UDPglucose → Galactosyl-glucosyl-inner core oligosaccharide lipid A + H+ + UDP  (cytosol)

24. Glucosyltransferase II (LPS core synthesis) (GLCTR2)
   Galactosyl-glucosyl-inner core oligosaccharide lipid A + UDPglucose → Glucosyl-galactosyl-glucosyl-inner core oligosaccharide lipid A + H+ + UDP  (cytosol)

25. Glucosyltransferase III (LPS core synthesis) (GLCTR3)
   Glucosyl-galactosyl-glucosyl-inner core oligosaccharide lipid A + UDPglucose → Glucosyl-glucosyl-galactosyl-glucosyl-inner core oligosaccharide lipid A + H+ + UDP  (cytosol)

26. Heptosyltransferase IV (LPS core synthesis) (HEPT4), EC 2.4.1.56
   ADP-L-glycero-D-manno-heptose + Glucosyl-glucosyl-galactosyl-glucosyl-inner core oligosaccharide lipid A → ADP + Core oligosaccharide lipid A + H+  (cytosol)

27. Core oligosaccharide lipid A transport via ABC system (periplasm) (COLIPAabcpp)
   ATP [cytosol] + Core oligosaccharide lipid A [cytosol] + H2O [cytosol] → ADP [cytosol] + H+ [cytosol] + Phosphate [cytosol] + Core oligosaccharide lipid A [periplasm]
   Genes: fig_6666666_879901_peg_2050

28. Core oligosaccharide lipid A transport via ABC system (periplasm to extracellular) (COLIPAabctex)
   ATP [cytosol] + H2O [cytosol] + Core oligosaccharide lipid A [periplasm] → ADP [cytosol] + H+ [cytosol] + Phosphate [cytosol] + Core oligosaccharide lipid A [extracellular space]
   Genes: (fig_6666666_879901_peg_2832 and fig_6666666_879901_peg_3666 and fig_6666666_879901_peg_3667) or (fig_6666666_879901_peg_2831 and fig_6666666_879901_peg_2832 and fig_6666666_879901_peg_3666 and fig_6666666_879901_peg_3667)

29. Lipid A transport via ABC system (periplasm) (LIPAabcpp)
   ATP [cytosol] + H2O [cytosol] + KDO(2)-lipid (A) [cytosol] → ADP [cytosol] + H+ [cytosol] + Phosphate [cytosol] + KDO(2)-lipid (A) [periplasm]
   Genes: fig_6666666_879901_peg_2050

30. Lipid A transport via ABC system (periplasm to extracellular) (LIPAabctex)
   ATP [cytosol] + H2O [cytosol] + KDO(2)-lipid (A) [periplasm] → ADP [cytosol] + H+ [cytosol] + Phosphate [cytosol] + KDO(2)-lipid (A) [extracellular space]
   Genes: (fig_6666666_879901_peg_2832 and fig_6666666_879901_peg_3666 and fig_6666666_879901_peg_3667) or (fig_6666666_879901_peg_2831 and fig_6666666_879901_peg_2832 and fig_6666666_879901_peg_3666 and fig_6666666_879901_peg_3667)

31. Endotoxin Synthesis (palmitoleoyl ACP) (EDTXS3)
   Cis-hexadec-9-enoyl-[acyl-carrier protein] (n-C16:1) + KDO(2)-lipid IV(A) → Acyl carrier protein + KDO(2)-lipid IV(A) with palmitoleoyl  (cytosol)
   Genes: fig_6666666_879901_peg_2731

32. Endotoxin Synthesis (myristoyl transferase) (EDTXS4)
   KDO(2)-lipid IV(A) with palmitoleoyl + Myristoyl-ACP (n-C14:0ACP) → Acyl carrier protein + Cold adapted KDO(2)-lipid (A)  (cytosol)

33. Lipid (cold) A transport via ABC system (periplasm) (LIPACabcpp)
   ATP [cytosol] + H2O [cytosol] + Cold adapted KDO(2)-lipid (A) [cytosol] → ADP [cytosol] + H+ [cytosol] + Phosphate [cytosol] + Cold adapted KDO(2)-lipid (A) [periplasm]
   Genes: fig_6666666_879901_peg_2050

34. Cold lipid A transport via ABC system (periplasm to extracellular) (CLIPAabctex)
   ATP [cytosol] + H2O [cytosol] + Cold adapted KDO(2)-lipid (A) [periplasm] → ADP [cytosol] + H+ [cytosol] + Phosphate [cytosol] + Cold adapted KDO(2)-lipid (A) [extracellular space]
   Genes: (fig_6666666_879901_peg_2832 and fig_6666666_879901_peg_3666 and fig_6666666_879901_peg_3667) or (fig_6666666_879901_peg_2831 and fig_6666666_879901_peg_2832 and fig_6666666_879901_peg_3666 and fig_6666666_879901_peg_3667)

35. Sedoheptulose 7-phosphate isomerase (S7PI), EC 5.3.1.28
   Sedoheptulose 7-phosphate → D-Glycero-D-manno-heptose 7-phosphate  (cytosol)
   Genes: fig_6666666_879901_peg_2702 or fig_6666666_879901_peg_3640

36. D-glycero-D-manno-heptose 7-phosphate kinase (GMHEPK)
   ATP + D-Glycero-D-manno-heptose 7-phosphate → ADP + D-Glycero-D-manno-heptose 1,7-bisphosphate + H+  (cytosol)
   Genes: fig_6666666_879901_peg_729

37. D-glycero-D-manno-heptose 1,7-bisphosphate phosphatase (GMHEPPA)
   D-Glycero-D-manno-heptose 1,7-bisphosphate + H2O → D-Glycero-D-manno-heptose 1-phosphate + Phosphate  (cytosol)

38. D-glycero-D-manno-hepose 1-phosphate adenyltransferase (GMHEPAT), EC 2.7.7.70
   ATP + D-Glycero-D-manno-heptose 1-phosphate + H+ → ADP-D-glycero-D-manno-heptose + Diphosphate  (cytosol)
   Genes: fig_6666666_879901_peg_729

39. ADP-D-glycero-D-manno-heptose epimerase (AGMHE), EC 5.1.3.20
   ADP-D-glycero-D-manno-heptose → ADP-L-glycero-D-manno-heptose  (cytosol)
   Genes: fig_6666666_879901_peg_718

Genes: fig_6666666_879901_peg_718, fig_6666666_879901_peg_2832, fig_6666666_879901_peg_3666, fig_6666666_879901_peg_3667, fig_6666666_879901_peg_2831, fig_6666666_879901_peg_2050, fig_6666666_879901_peg_2731, fig_6666666_879901_peg_725, fig_6666666_879901_peg_729, fig_6666666_879901_peg_719, fig_6666666_879901_peg_728, fig_6666666_879901_peg_1958, fig_6666666_879901_peg_3664, fig_6666666_879901_peg_2466, fig_6666666_879901_peg_1742, fig_6666666_879901_peg_730, fig_6666666_879901_peg_2702, fig_6666666_879901_peg_3640, fig_6666666_879901_peg_1956, fig_6666666_879901_peg_1739, fig_6666666_879901_peg_1741, fig_6666666_879901_peg_1977, fig_6666666_879901_peg_3622, fig_6666666_879901_peg_2576, fig_6666666_879901_peg_3920